One subsystem of blankName (saracardoso/Metabolic_Models), a genome-scale metabolic model of Homo sapiens: 63 reactions and 50 genes.

1. MAR00457, EC 2.7.1.31
   ATP + glycerate → 3-phospho-D-glycerate + ADP + H+  (cytosol)
   Genes: GLYCTK
   Evidence: PMID 16753811, 216417, 2537226, 6252205

2. MAR03839, EC 1.1.1.95
   3-phospho-D-glycerate + NAD+ → 3-phosphonooxypyruvate + H+ + NADH  (cytosol)
   Genes: PHGDH or UBAC2
   Evidence: PMID 14645240 Closed in the default model.

3. MAR03841, EC 2.6.1.52
   3-phosphonooxypyruvate + glutamate → 3-phosphoserine + AKG  (cytosol)
   Genes: PSAT1
   Evidence: PMID 12633500, 6089514 Closed in the default model.

4. MAR03843, EC 3.1.3.3
   3-phosphoserine + H2O → Pi + serine  (cytosol)
   Genes: VPS29 or PSPH
   Evidence: PMID 4307821 Closed in the default model.

5. MAR03845, EC 2.1.2.1
   serine + THF ⇌ 5,10-methylene-THF + glycine + H2O  (cytosol)
   Genes: SHMT1
   Evidence: PMID 10762066, 6821365, 8505317

6. MAR03901, EC 2.1.1.20
   glycine + SAM → H+ + SAH + sarcosine  (cytosol)
   Genes: GNMT
   Evidence: PMID 9597750 Closed in the default model.

7. MAR04700, EC 1.5.8.4
   formaldehyde + H+ + NADPH + sarcosine → dimethylglycine + H2O + NADP+  (cytosol)
   Genes: PDPR or DMGDH Closed in the default model.

8. MAR04582, EC 2.1.4.1
   arginine + glycine ⇌ guanidinoacetate + ornithine  (cytosol)
   Genes: GATM
   Evidence: PMID 15465786, 9148748

9. Formation of Hexanoyl-Glycine, EC 2.3.1.13
   glycine + hexanoyl-CoA → CoA + H+ + Hexanoyl-Glycine  (cytosol)
   Genes: GLYAT
   Evidence: PMID 500826, 8283379, 22133302, 8725270 Closed in the default model.

10. Formation of Suberyl-Glycine, EC 2.3.1.13
   glycine + Suberyl Coenzyme A → CoA + H+ + Suberyl-Glycine  (cytosol)
   Genes: GLYAT
   Evidence: PMID 2775902, 947635 Closed in the default model.

11. MAR03883, EC 4.3.1.17, 4.3.1.19
   serine → H+ + NH3 + pyruvate  (cytosol)
   Genes: SDS or SDSL or SRR
   Evidence: PMID 4433562 Closed in the default model.

12. MAR04198, EC 2.6.1.51
   pyruvate + serine → alanine + hydroxypyruvate  (cytosol)
   Genes: AGXT
   Evidence: PMID 10347152, 6469715

13. MAR04200, EC 4.3.1.17, 4.3.1.19
   serine → dehydroalanine + H2O  (cytosol)
   Genes: SDS or SDSL or SRR
   Evidence: PMID 4433562 Closed in the default model.

14. MAR03974, EC 4.3.1.17, 4.3.1.19
   dehydroalanine + H2O → H+ + NH3 + pyruvate  (cytosol)
   Genes: SDS or SDSL or SRR
   Evidence: PMID 15618015, 4156834 Closed in the default model.

15. MAR00460, EC 2.7.1.31
   ATP + glycerate → 3-phospho-D-glycerate + ADP + H+  (mitochondria)
   Genes: GLYCTK
   Evidence: PMID 16753811, 216417, 2537226, 6252205

16. MAR03750, EC 2.3.1.13
   CoA + H+ + isobutyrylglycine → glycine + isobutyryl-CoA  (mitochondria)
   Genes: GLYAT or GLYATL2 or GLYATL1
   Evidence: PMID 3707752 Closed in the default model.

17. MAR03771, EC 2.3.1.13
   CoA + H+ + isovalerylglycine ⇌ glycine + isovaleryl-CoA  (mitochondria)
   Genes: GLYAT or GLYATL2 or GLYATL1
   Evidence: PMID 3707752

18. MAR03782, EC 2.3.1.13
   2-methylbutyryl-CoA + glycine → 2-methylbutyrylglycine + CoA + H+  (mitochondria)
   Genes: GLYAT or GLYATL2 or GLYATL1
   Evidence: PMID 3707752 Closed in the default model.

19. MAR03847, EC 2.3.1.29
   CoA + L-2-amino-3-oxobutanoic acid ⇌ acetyl-CoA + glycine  (mitochondria)
   Genes: GCAT

20. Acetylation of Glycine
   acetyl-CoA + glycine → CoA + H+ + Acetyl-Glycine  (mitochondria)
   Evidence: PMID 24816252

21. Acetylation of Threonine
   acetyl-CoA + threonine → CoA + H+ + Acetyl-Threonine  (mitochondria)
   Evidence: PMID 24816252 Closed in the default model.

22. Acetylation of Homoserine
   acetyl-CoA + homoserine → CoA + H+ + Acetylhomoserine  (mitochondria)
   Evidence: PMID 24816252 Closed in the default model.

23. MAR03939, EC 2.3.1.37
   2-amino-3-oxoadipate + CoA ⇌ glycine + succinyl-CoA  (mitochondria)
   Genes: ALAS1 or ALAS2 or CPNE7
   Evidence: PMID 7592562

24. MAR04742, EC 2.3.1.37
   glycine + H+ + succinyl-CoA → 5-aminolevulinate + CO2 + CoA  (mitochondria)
   Genes: ALAS1 or ALAS2 or CPNE7
   Evidence: PMID 7592562

25. MAR04792, EC 2.1.2.1
   5,10-methylene-THF + glycine + H2O → serine + THF  (mitochondria)
   Genes: SHMT2
   Evidence: PMID 10762066, 6821365, 8505317 Closed in the default model.

26. MAR08434, EC 1.8.1.4, 2.1.2.10
   S-aminomethyldihydrolipoamide + THF → 5,10-methylene-THF + dihydrolipoamide + H+ + NH3  (mitochondria)
   Genes: DLD and GCSH and AMT and GLDC

27. MAR06409, EC 1.8.1.4, 2.1.2.10
   H+ + lipoamide + NADH ⇌ dihydrolipoamide + NAD+  (mitochondria)
   Genes: DLD and GCSH and AMT and GLDC
   Evidence: PMID 2643922

28. MAR08436, EC 1.8.1.4, 2.1.2.10
   S-aminomethyldihydrolipoylprotein + THF → 5,10-methylene-THF + dihydrolipoylprotein + H+ + NH3  (mitochondria)
   Genes: DLD and GCSH and AMT and GLDC

29. MAR08437, EC 1.8.1.4, 2.1.2.10
   H+ + lipoylprotein + NADH ⇌ dihydrolipoylprotein + NAD+  (mitochondria)
   Genes: DLD and GCSH and AMT and GLDC

30. MAR08433, EC 1.8.1.4, 2.1.2.10
   glycine + H+ + lipoamide → CO2 + S-aminomethyldihydrolipoamide  (mitochondria)
   Genes: DLD and GCSH and AMT and GLDC

31. MAR08435, EC 1.4.4.2
   glycine + H+ + lipoylprotein → CO2 + S-aminomethyldihydrolipoylprotein  (mitochondria)
   Genes: DLD and GCSH and AMT and GLDC

32. Formation of Propionyl-Glycine, EC 2.3.1.13
   glycine + propanoyl-CoA → CoA + H+ + Propionyl-Glycine  (mitochondria)
   Genes: GLYAT Closed in the default model.

33. Formation of Tiglylglycine, EC 2.3.1.13
   glycine + tiglyl-CoA → CoA + H+ + Tiglyl Glycine  (mitochondria)
   Genes: GLYAT Closed in the default model.

34. MAR03752, EC 1.3.8.5
   FADH2 + methacrylyl-CoA ⇌ FAD + isobutyryl-CoA  (mitochondria)
   Genes: ACADSB

35. MAR03772, EC 2.3.1.13
   3-methylcrotonoylglycine + CoA + H+ → 3-methylcrotonyl-CoA + glycine  (mitochondria)
   Genes: GLYAT or GLYATL2 or GLYATL1
   Evidence: PMID 657530, 11406611 Closed in the default model.

36. MAR03770, EC 1.3.8.5
   3-methylcrotonyl-CoA + FADH2 → FAD + isovaleryl-CoA  (mitochondria)
   Genes: ACADSB Closed in the default model.

37. MAR03784, EC 1.3.8.5
   2-methylbutyryl-CoA + FAD ⇌ FADH2 + tiglyl-CoA  (mitochondria)
   Genes: ACADSB

38. MAR03849, EC 1.5.3.1, 1.5.99.1
   H2O + O2 + sarcosine → formaldehyde + glycine + H2O2  (peroxisome)
   Genes: SARDH or PIPOX Closed in the default model.

39. MAR04789, EC 1.4.3.3
   glycine + H2O + O2 → glyoxalate + H+ + H2O2 + NH3  (peroxisome)
   Genes: DAO Closed in the default model.

40. MAR04791, EC 2.6.1.44
   alanine + glyoxalate → glycine + pyruvate  (peroxisome)
   Genes: AGXT Closed in the default model.

41. MAR04467, EC 2.6.1.51
   pyruvate + serine → alanine + hydroxypyruvate  (peroxisome)
   Genes: AGXT Closed in the default model.

42. MAR03852, EC 1.4.3.21
   aminoacetone + H2O + O2 → H+ + H2O2 + methylglyoxal + NH3  (cytosol)
   Genes: AOC3 Closed in the default model.

43. MAR03856, EC 1.1.1.79, 1.1.1.81
   H+ + methylglyoxal + NADH → D-lactaldehyde + NAD+  (cytosol)
   Genes: GRHPR

44. MAR03860
   H+ + L-2-amino-3-oxobutanoic acid → aminoacetone + CO2  (mitochondria)

45. MAR04199, EC 3.5.1.14
   H2O + N-acetyl-L-alanine → acetate + alanine  (cytosol)
   Genes: ABHD14A-ACY1 or ACY1
   Evidence: PMID 9518469 Closed in the default model.

46. MAR04584, EC 2.7.3.2
   ATP + creatine ⇌ ADP + creatine-phosphate + H+  (cytosol)
   Genes: CKM or CKMT2 or CKB or CKMT1A or CKMT1B

47. MAR04696, EC 1.1.99.1
   choline + NAD+ → betaine_aldehyde + H+ + NADH  (cytosol)
   Genes: CHDH

48. MAR04697, EC 1.2.1.8
   betaine_aldehyde + H2O + NAD+ → betaine + 2 H+ + NADH  (cytosol)
   Genes: ALDH7A1
   Evidence: PMID 10505788, 7646513 Closed in the default model.

49. MAR04699, EC 2.1.1.5
   betaine + homocysteine → dimethylglycine + methionine  (cytosol)
   Genes: BHMT2 or BHMT Closed in the default model.

50. MAR04698, EC 1.2.1.8
   betaine_aldehyde + H2O + NADP+ → betaine + 2 H+ + NADPH  (cytosol)
   Genes: ALDH7A1
   Evidence: PMID 10505788, 7646513

51. MAR04788, EC 2.6.1.44
   alanine + glyoxalate → glycine + pyruvate  (mitochondria)
   Genes: AGXT2 or AGXT Closed in the default model.

52. MAR08439, EC 1.5.8.4
   dimethylglycine + FAD + H2O → FADH2 + formaldehyde + sarcosine  (mitochondria)
   Genes: DMGDH Closed in the default model.

53. MAR08441, EC 1.1.99.1
   choline + FAD → betaine_aldehyde + FADH2  (mitochondria)
   Genes: CHDH Closed in the default model.

54. MAR08440, EC 1.2.1.8
   betaine_aldehyde + H2O + NAD+ → betaine + 2 H+ + NADH  (mitochondria)
   Genes: ALDH7A1 Closed in the default model.

55. MAR09718, EC 2.7.1.39
   ATP + homoserine → ADP + H+ + O-phospho-L-homoserine  (cytosol)

56. MAR09486, EC 4.2.3.1
   H2O + O-phospho-L-homoserine → Pi + threonine  (cytosol)
   Genes: THNSL1

57. MAR04284
   threonine → acetaldehyde + glycine  (cytosol) Closed in the default model.

58. MAR04348, EC 4.3.1.19
   threonine → 2-oxobutyrate + H+ + NH3  (cytosol)
   Genes: SDS or SDSL Closed in the default model.

59. MAR08442, EC 1.2.7.2
   2-oxobutyrate + CoA + NAD+ → CO2 + NADH + propanoyl-CoA  (cytosol) Closed in the default model.

60. MAR05392, EC 6.3.2.17
   6 ATP + 6 glutamate + THF → 6 ADP + 6 H+ + 6 Pi + THF-hexaglutamate  (cytosol)
   Genes: FPGS
   Evidence: PMID 16859665, 2645826, 2695555, 7027025, 7142207 Closed in the default model.

61. MAR05393, EC 3.4.19.9
   6 H2O + THF-hexaglutamate → 6 glutamate + THF  (cytosol)
   Genes: GGH
   Evidence: PMID 12909365, 16859665 Closed in the default model.

62. MAR07702, EC 1.1.1.79, 1.1.1.81
   glyoxalate + H+ + NADPH ⇌ glycolate + NADP+  (cytosol)
   Genes: GRHPR

63. MAR07703, EC 1.1.3.15
   glycolate + O2 → glyoxalate + H2O2  (cytosol)
   Genes: HAO1 or HAO2 Closed in the default model.

Subsystem: Glycine, serine and threonine metabolism